Inositol phosphate metabolism in Enterococcus faecium 9730357 1
Subsystem of AGORA2 Enterococcus faecium 9730357 1, a genome-scale metabolic model of Enterococcus faecium 9730357 1, version 2.01. It holds 3 reactions and 1 gene.

reaction | equation | compartment | EC | gene rule | PMID
MI1PP: Myo-Inositol 1-Phosphatase | H2O + 1D-myo-inositol 1-phosphate(2-) => myo-inositol + phosphate | cytosol | 3.1.3.25 | SGA_RS12560 | -
MI3PP: Myo-Inositol 3-Phosphatase | H2O + 1D-myo-inositol 3-phosphate(2-) => myo-inositol + phosphate | cytosol | 3.1.3.25 | SGA_RS12560 | -
MI4PP: Myo-Inositol 4-Phosphatase | H2O + 1D-myo-inositol 4-phosphate(2-) => myo-inositol + phosphate | cytosol | 3.1.3.25 | SGA_RS12560 | -